One subsystem of GapfilledCSC031 (pnnl-predictive-phenomics/concerto), a genome-scale metabolic model of an organism or community that the file does not name: 21 reactions and 22 genes.
The model file names no subsystems; reactions are grouped by the subsystem or pathway that their identifiers have in BiGG, VMH, KEGG or MetaCyc, so a group may be only a fragment of its pathway.

reaction | equation | compartment | EC | gene rule | PMID
Aldehyde dehydrogenase  indole 3 acetaldehyde  NADP | H2O + Indole 3 acetaldehyde + NADP+ => 2 H+ + Indole 3 acetate + NADPH | cytosol | 1.2.1.5 | LFNDFJ_13075 or LFNDFJ_13355 | -
3-deoxy-D-arabino-heptulosonate 7-phosphate synthetase | D-Erythrose 4-phosphate + H2O + Phosphoenolpyruvate => 2-Dehydro-3-deoxy-D-arabino-heptonate 7-phosphate + Phosphate | cytosol | 2.5.1.54 | LFNDFJ_01885 | -
3-dehydroquinate synthase | 2-Dehydro-3-deoxy-D-arabino-heptonate 7-phosphate => 3-Dehydroquinate + Phosphate | cytosol | 4.2.3.4 | LFNDFJ_03755 | -
3-dehydroquinate dehydratase, irreversible | 3-Dehydroquinate => 3-Dehydroshikimate + H2O | cytosol | 4.2.1.10 | LFNDFJ_03760 or LFNDFJ_14890 | -
Shikimate dehydrogenase | 3-Dehydroshikimate + H+ + NADPH <=> NADP+ + Shikimate | cytosol | 1.1.1.25, 1.1.1.282 | LFNDFJ_03740 or LFNDFJ_12825 | -
Shikimate kinase | ATP + Shikimate => ADP + H+ + Shikimate 5-phosphate | cytosol | 2.7.1.71 | - | -
3-phosphoshikimate 1-carboxyvinyltransferase | Phosphoenolpyruvate + Shikimate 5-phosphate <=> 5-O-(1-Carboxyvinyl)-3-phosphoshikimate + Phosphate | cytosol | 2.5.1.19 | LFNDFJ_06065 | -
Chorismate synthase | 5-O-(1-Carboxyvinyl)-3-phosphoshikimate => Chorismate + Phosphate | cytosol | 4.2.3.5 | LFNDFJ_03745 | -
Anthranilate synthase | Chorismate + L-Glutamine => Anthranilate + L-Glutamate + H+ + Pyruvate | cytosol | 4.1.3.27 | LFNDFJ_02595 or (LFNDFJ_02595 and LFNDFJ_13020) | -
Anthranilate phosphoribosyltransferase | Anthranilate + 5-Phospho-alpha-D-ribose 1-diphosphate => Diphosphate + N-(5-Phospho-D-ribosyl)anthranilate | cytosol | 2.4.2.18 | LFNDFJ_02120 | -
Phosphoribosylanthranilate isomerase (irreversible) | N-(5-Phospho-D-ribosyl)anthranilate => 1-(2-Carboxyphenylamino)-1-deoxy-D-ribulose 5-phosphate | cytosol | 5.3.1.24 | LFNDFJ_01180 | -
Indole-3-glycerol-phosphate synthase | 1-(2-Carboxyphenylamino)-1-deoxy-D-ribulose 5-phosphate + H+ => C'-(3-Indolyl)-glycerol 3-phosphate + CO2 + H2O | cytosol | 4.1.1.48 | LFNDFJ_03895 | -
Tryptophan synthase (indoleglycerol phosphate) | C'-(3-Indolyl)-glycerol 3-phosphate + L-Serine => Glyceraldehyde 3-phosphate + H2O + L-Tryptophan | cytosol | 4.2.1.20 | LFNDFJ_03900 or (LFNDFJ_03900 and LFNDFJ_03905) | -
Tryptophan synthase (indoleglycerol phosphate) | C'-(3-Indolyl)-glycerol 3-phosphate => Glyceraldehyde 3-phosphate + Indole | cytosol | 4.1.2.8, 4.2.1.20 | LFNDFJ_03900 and LFNDFJ_03905 | -
Tryptophan synthase (indole) | Indole + L-Serine => H2O + L-Tryptophan | cytosol | 4.2.1.122, 4.2.1.20 | LFNDFJ_03900 or (LFNDFJ_03900 and LFNDFJ_03905) | -
Tyrosine transaminase | 2-Oxoglutarate + L-Tyrosine <=> 3-(4-Hydroxyphenyl)pyruvate + L-Glutamate | cytosol | 2.6.1.1, 2.6.1.5, 2.6.1.57, 2.6.1.9 | LFNDFJ_06120 or LFNDFJ_08495 or LFNDFJ_17755 | -
Tyrosine transaminase  irreversible | 3-(4-Hydroxyphenyl)pyruvate + L-Glutamate => 2-Oxoglutarate + L-Tyrosine | cytosol | 2.6.1.1, 2.6.1.5, 2.6.1.57, 2.6.1.9 | LFNDFJ_17755 | -
Phenylalanine transaminase | 2-Oxoglutarate + L-Phenylalanine <=> L-Glutamate + Phenylpyruvate | cytosol | 2.6.1.1, 2.6.1.5, 2.6.1.57, 2.6.1.9 | - | -
Chorismate mutase | Chorismate => Prephenate | cytosol | 5.4.99.5 | - | -
Prephenate dehydrogenase | NAD+ + Prephenate => 3-(4-Hydroxyphenyl)pyruvate + CO2 + NADH | cytosol | 1.3.1.12 | LFNDFJ_01415 | -
Prephenate dehydratase | H+ + Prephenate => CO2 + H2O + Phenylpyruvate | cytosol | 4.2.1.51, 4.2.1.91 | LFNDFJ_15730 | -

Subsystem: Tyrosine, Tryptophan, and Phenylalanine Metabolism